Model Exported from COBRA Toolbox (hongzhonglu/yeast_GEM_multi_omics_analysis): Galactose metabolism
Organism: Saccharomyces cerevisiae S288C
5 reactions and 2 genes.

reaction | equation | compartment | EC | gene rule | PMID
UTP-glucose-1-phosphate uridylyltransferase | D-glucose 1-phosphate + H+ + UTP <=> diphosphate + UDP-D-glucose | cytoplasm | - | YHL012W or UGP1 | -
ATP:D-tagatose 6-phosphotransferase | ATP + D-tagatose => ADP + H+ + D-tagatofuranose 6-phosphate | cytoplasm | - | - | -
D-tagatose 6-phosphate 4-epimerase | D-tagatofuranose 6-phosphate <=> D-fructose 6-phosphate | cytoplasm | - | - | -
a-galactosidase (stachyose) | H2O + stachyose => D-galactose + raffinose | cytoplasm | - | - | -
stachyose synthase | sucrose + stachyose => 2 raffinose | cytoplasm | - | - | -